Inositol phosphate metabolism in an organism or community that the file does not name
Subsystem of SRR9275126.asm1 (Gibbons-Lab/2021_microbiome_course_data), a genome-scale metabolic model of an organism or community that the file does not name. It holds 3 reactions and 3 genes.
The model file names no subsystems; reactions are grouped by the subsystem or pathway that their identifiers have in BiGG, VMH, KEGG or MetaCyc, so a group may be only a fragment of its pathway.

1. Myo Inositol 1 phosphate synthase, EC 5.5.1.4
   D-Glucose 6-phosphate => 1D-myo-Inositol 1-phosphate  (cytosol)
   Genes: k141_78_17 or k141_96_43
   MetaNetX MNXR101571

2. 1D-myo-inositol-3-phosphate lyase (isomerizing), EC 5.5.1.4
   D-Glucose 6-phosphate <=> 1D-myo-Inositol 3-phosphate  (cytosol)
   Genes: k141_78_17
   Rhea 10716, 10717; KEGG R07324; MetaNetX MNXR101575

3. 1D-myo-Inositol 3-phosphate phosphohydrolase, EC 3.1.3.25
   H2O + 1D-myo-Inositol 3-phosphate => Myo-Inositol + Phosphate  (cytosol)
   Genes: k141_37_34
   Rhea 30739, 30740; KEGG R01187; MetaNetX MNXR101574